One subsystem of SRR9219960.asm1 (Gibbons-Lab/2021_microbiome_course_data), a genome-scale metabolic model of an organism or community that the file does not name: 3 reactions and 2 genes.
The model file names no subsystems; reactions are grouped by the subsystem or pathway that their identifiers have in BiGG, VMH, KEGG or MetaCyc, so a group may be only a fragment of its pathway.

1. Acyl-CoA dehydrogenase (hexanoyl-CoA), EC 1.3.1.44
   H+ + Trans-Hex-2-enoyl-CoA + Nicotinamide adenine dinucleotide - reduced <-> Hexanoyl-CoA (n-C6:0CoA) + Nicotinamide adenine dinucleotide  (cytosol)

2. Fatty acid  CoA ligase  tetradecanoate
   ATP + Coenzyme A + Tetradecanoate (n-C14:0) -> AMP + Diphosphate + Tetradecanoyl-CoA (n-C14:0CoA)  (cytosol)
   Genes: k141_123_5 or k141_87_5

3. Acyl-CoA dehydrogenase (tetradecanoyl-CoA), EC 1.3.99.3
   Nicotinamide adenine dinucleotide + Tetradecanoyl-CoA (n-C14:0CoA) <-> H+ + Nicotinamide adenine dinucleotide - reduced + Trans-Tetradec-2-enoyl-CoA  (cytosol)

Genes: k141_123_5, k141_87_5

Subsystem: Fatty Acid Degradation